One subsystem of EMBL GEMs bacterium SIT6, a genome-scale metabolic model of bacterium SIT6: 39 reactions and 16 genes.
The model file names no subsystems; reactions are grouped by the subsystem or pathway that their identifiers have in BiGG, VMH, KEGG or MetaCyc, so a group may be only a fragment of its pathway.

1. Acetyl-CoA C-acetyltransferase, EC 2.3.1.9
   2 Acetyl-CoA <-> Acetoacetyl-CoA + CoA  (cytosol)
   Genes: WP_062351476.1 or WP_062352454.1

2. 3-hydroxyacyl-CoA dehydrogenase (acetoacetyl-CoA), EC 1.1.1.35
   Acetoacetyl-CoA + H+ + NADH <-> (S)-3-Hydroxybutanoyl-CoA + NAD+  (cytosol)
   Genes: WP_062352457.1

3. 3-hydroxyacyl-CoA dehydratase (3-hydroxybutanoyl-CoA), EC 4.2.1.55
   (S)-3-Hydroxybutanoyl-CoA <-> Crotonoyl-CoA + H2O  (cytosol)
   Genes: WP_062350713.1 or WP_062352466.1

4. 3-hydroxyacyl-CoA dehydrogenase (acetoacetyl-CoA), EC 1.1.1.35
   (S)-3-Hydroxybutanoyl-CoA + NAD+ -> Acetoacetyl-CoA + H+ + NADH  (cytosol)
   Genes: WP_062351882.1

5. Acetyl-CoA C-acyltransferase (butanoyl-CoA) (r), EC 2.3.1.9
   Acetyl-CoA + Butanoyl-CoA <-> 3-Oxohexanoyl-CoA + CoA  (cytosol)
   Genes: WP_062354487.1

6. 3-hydroxyacyl-CoA dehydrogenase (3-oxohexanoyl-CoA), EC 1.1.1.35
   3-Oxohexanoyl-CoA + H+ + NADH <-> (S)-3-Hydroxyhexanoyl-CoA + NAD+  (cytosol)
   Genes: WP_062352457.1 or WP_062354484.1

7. 3-hydroxyacyl-CoA dehydratase (3-hydroxyhexanoyl-CoA), EC 4.2.1.74
   (S)-3-Hydroxyhexanoyl-CoA <-> H2O + Trans-Hex-2-enoyl-CoA  (cytosol)
   Genes: WP_062350713.1 or WP_062352451.1 or WP_062352466.1 or WP_062355308.1

8. 3-hydroxyacyl-CoA dehydrogenase (3-oxohexanoyl-CoA), EC 1.1.1.35
   (S)-3-Hydroxyhexanoyl-CoA + NAD+ -> 3-Oxohexanoyl-CoA + H+ + NADH  (cytosol)
   Genes: WP_062351882.1

9. Acetyl-CoA C-acyltransferase (hexanoyl-CoA) (r), EC 2.3.1.9
   Acetyl-CoA + Hexanoyl-CoA (n-C6:0CoA) <-> 3-Oxooctanoyl-CoA + CoA  (cytosol)
   Genes: WP_062354487.1

10. 3-hydroxyacyl-CoA dehydrogenase (3-oxooctanoyl-CoA), EC 1.1.1.35
   3-Oxooctanoyl-CoA + H+ + NADH <-> (S)-3-Hydroxyoctanoyl-CoA + NAD+  (cytosol)
   Genes: WP_062352457.1 or WP_062354484.1

11. 3-hydroxyacyl-CoA dehydratase (3-hydroxyoctanoyl-CoA), EC 4.2.1.74
   (S)-3-Hydroxyoctanoyl-CoA <-> H2O + Trans-Oct-2-enoyl-CoA  (cytosol)
   Genes: WP_062350713.1 or WP_062352451.1 or WP_062352466.1 or WP_062355308.1

12. Acyl-CoA dehydrogenase (octanoyl-CoA), EC 1.3.99.3
   FAD + Octanoyl-CoA (n-C8:0CoA) <-> FADH2 + Trans-Oct-2-enoyl-CoA  (cytosol)

13. 3-hydroxyacyl-CoA dehydrogenase (3-oxooctanoyl-CoA), EC 1.1.1.35
   (S)-3-Hydroxyoctanoyl-CoA + NAD+ -> 3-Oxooctanoyl-CoA + H+ + NADH  (cytosol)
   Genes: WP_062351882.1

14. Acetyl-CoA C-acyltransferase (octanoyl-CoA) (r), EC 2.3.1.9
   Acetyl-CoA + Octanoyl-CoA (n-C8:0CoA) <-> 3-Oxodecanoyl-CoA + CoA  (cytosol)
   Genes: WP_062354487.1

15. 3-hydroxyacyl-CoA dehydrogenase (3-oxodecanoyl-CoA), EC 1.1.1.35
   3-Oxodecanoyl-CoA + H+ + NADH <-> (S)-3-Hydroxydecanoyl-CoA + NAD+  (cytosol)
   Genes: WP_062352457.1 or WP_062354484.1

16. 3-hydroxyacyl-CoA dehydratase (3-hydroxydecanoyl-CoA), EC 4.2.1.74
   (S)-3-Hydroxydecanoyl-CoA <-> Trans-Dec-2-enoyl-CoA + H2O  (cytosol)
   Genes: WP_062350713.1 or WP_062352451.1 or WP_062352466.1 or WP_062355308.1

17. 3-hydroxyacyl-CoA dehydrogenase (3-oxodecanoyl-CoA), EC 1.1.1.35
   (S)-3-Hydroxydecanoyl-CoA + NAD+ -> 3-Oxodecanoyl-CoA + H+ + NADH  (cytosol)
   Genes: WP_062351882.1

18. Acetyl-CoA C-acyltransferase (tetradecanoyl-CoA) (r), EC 2.3.1.9
   Acetyl-CoA + Tetradecanoyl-CoA (n-C14:0CoA) <-> 3-Oxohexadecanoyl-CoA + CoA  (cytosol)
   Genes: WP_062354487.1

19. 3-hydroxyacyl-CoA dehydrogenase (3-oxohexadecanoyl-CoA), EC 1.1.1.35
   3-Oxohexadecanoyl-CoA + H+ + NADH <-> (S)-3-Hydroxyhexadecanoyl-CoA + NAD+  (cytosol)
   Genes: WP_062352457.1 or WP_062354484.1

20. 3-hydroxyacyl-CoA dehydratase (3-hydroxyhexadecanoyl-CoA), EC 4.2.1.74
   (S)-3-Hydroxyhexadecanoyl-CoA <-> H2O + Trans-Hexadec-2-enoyl-CoA  (cytosol)
   Genes: WP_062350713.1 or WP_062352451.1 or WP_062352466.1 or WP_062355308.1

21. 3-cis-2-trans-enoyl-CoA isomerase, EC 5.3.3.8
   Hexadecenoyl-CoA (n-C16:1CoA) <-> Trans-Hexadec-2-enoyl-CoA  (cytosol)
   Genes: WP_062350713.1 or WP_062351882.1 or WP_062352466.1

22. 3-hydroxyacyl-CoA dehydrogenase (3-oxohexadecanoyl-CoA), EC 1.1.1.35
   (S)-3-Hydroxyhexadecanoyl-CoA + NAD+ -> 3-Oxohexadecanoyl-CoA + H+ + NADH  (cytosol)
   Genes: WP_062351882.1

23. Acetyl-CoA carboxylase, EC 6.4.1.2
   Acetyl-CoA + ATP + Bicarbonate -> ADP + H+ + Malonyl-CoA + Phosphate  (cytosol)
   Genes: WP_062355151.1 and WP_062355155.1 and WP_062355979.1 and WP_062355982.1 and WP_062356419.1

24. Malonyl-CoA-ACP transacylase, EC 2.3.1.86
   Acyl carrier protein + Malonyl-CoA <-> CoA + Malonyl-[acyl-carrier protein]  (cytosol)

25. Beta-ketoacyl-ACP synthase, EC 2.3.1.86
   Acetyl-ACP + H+ + Malonyl-[acyl-carrier protein] -> Acyl carrier protein + Acetoacetyl-ACP + CO2  (cytosol)
   Genes: WP_062350787.1

26. Acetyl-CoA ACP transacylase, EC 2.3.1.86
   Acyl carrier protein + Acetyl-CoA <-> Acetyl-ACP + CoA  (cytosol)
   Genes: WP_062350787.1

27. Beta-ketoacyl-ACP synthase (2), EC 2.3.1.180
   Acetyl-CoA + H+ + Malonyl-[acyl-carrier protein] -> Acetoacetyl-ACP + CO2 + CoA  (cytosol)
   Genes: WP_062350787.1

28. Malonyl-ACP decarboxylase, EC 4.1.1.87
   H+ + Malonyl-[acyl-carrier protein] -> Acetyl-ACP + CO2  (cytosol)
   Genes: WP_062350787.1

29. Acyl-CoA dehydrogenase (tetradecanoyl-CoA), EC 1.3.99.3
   FAD + Tetradecanoyl-CoA (n-C14:0CoA) <-> FADH2 + Trans-Tetradec-2-enoyl-CoA  (cytosol)

30. 3-cis-2-trans-enoyl-CoA isomerase, EC 5.3.3.8
   Tetradecenoyl-CoA (n-C14:1CoA) <-> Trans-Tetradec-2-enoyl-CoA  (cytosol)
   Genes: WP_062350713.1 or WP_062351882.1 or WP_062352466.1

31. 3-hydroxyacyl-CoA dehydratase (3-hydroxytetradecanoyl-CoA), EC 4.2.1.74
   (S)-3-Hydroxytetradecanoyl-CoA <-> H2O + Trans-Tetradec-2-enoyl-CoA  (cytosol)
   Genes: WP_062350713.1 or WP_062352451.1 or WP_062352466.1 or WP_062355308.1

32. 3-cis-2-trans-enoyl-CoA isomerase, EC 5.3.3.8
   Octadecenoyl-CoA (n-C18:1CoA) <-> Trans-Octadec-2-enoyl-CoA  (cytosol)
   Genes: WP_062350713.1 or WP_062351882.1 or WP_062352466.1

33. 3-hydroxyacyl-CoA dehydratase (3-hydroxyoctadecanoyl-CoA), EC 4.2.1.134
   (S)-3-Hydroxyoctadecanoyl-CoA <-> H2O + Trans-Octadec-2-enoyl-CoA  (cytosol)
   Genes: WP_062350713.1 or WP_062352466.1

34. 3-hydroxyacyl-CoA dehydrogenase (3-oxododecanoyl-CoA), EC 1.1.1.35
   3-Oxododecanoyl-CoA + H+ + NADH <-> (S)-3-Hydroxydodecanoyl-CoA + NAD+  (cytosol)
   Genes: WP_062352457.1 or WP_062354484.1

35. 3-hydroxyacyl-CoA dehydrogenase (3-oxododecanoyl-CoA), EC 1.1.1.35
   (S)-3-Hydroxydodecanoyl-CoA + NAD+ -> 3-Oxododecanoyl-CoA + H+ + NADH  (cytosol)
   Genes: WP_062351882.1

36. 3-hydroxyacyl-CoA dehydrogenase (3-oxotetradecanoyl-CoA), EC 1.1.1.35
   3-Oxotetradecanoyl-CoA + H+ + NADH <-> (S)-3-Hydroxytetradecanoyl-CoA + NAD+  (cytosol)
   Genes: WP_062352457.1 or WP_062354484.1

37. 3-hydroxyacyl-CoA dehydrogenase (3-oxotetradecanoyl-CoA), EC 1.1.1.35
   (S)-3-Hydroxytetradecanoyl-CoA + NAD+ -> 3-Oxotetradecanoyl-CoA + H+ + NADH  (cytosol)
   Genes: WP_062351882.1

38. 3-hydroxyacyl-CoA dehydrogenase (3-oxooctadecanoyl-CoA), peroxisomal, EC 1.1.1.35
   3-Oxooctadecanoyl-CoA + H+ + NADH <-> (S)-3-Hydroxyoctadecanoyl-CoA + NAD+  (cytosol)
   Genes: WP_062352457.1

39. 3-hydroxyacyl-CoA dehydrogenase (3-oxooctadecanoyl-CoA), EC 1.1.1.35
   (S)-3-Hydroxyoctadecanoyl-CoA + NAD+ -> 3-Oxooctadecanoyl-CoA + H+ + NADH  (cytosol)
   Genes: WP_062351882.1

Subsystem: Membrane Lipid Metabolism